One subsystem of KB18 (AGStecher/OMM12-Resource), a genome-scale metabolic model of Acutalibacter muris: 7 reactions and 2 genes.

- H2O + L-Cysteine -> Pyruvate + H+ + NH3 + H2S in the cytosol. L-Cysteine hydrogen-sulfide-lyase (deaminating; pyruvate-forming) (EC 4.4.1.1, 4.2.1.15), encoded by QQR29007_1 or QQR29623_1.
- H2O + L-Cystine <-> Pyruvate + NH3 + Thiocysteine in the cytosol. L-Cystine L-Cysteine-lyase (deaminating) (EC 4.4.1.1, 4.2.1.15), encoded by QQR29007_1 or QQR29623_1.
- H2O + Cystathionine -> Pyruvate + NH3 + Homocysteine in the cytosol. Cystathionine L-homocysteine-lyase (deaminating) (EC 4.4.1.13, 4.4.1.6, 4.4.1.8), encoded by QQR29007_1 or QQR29623_1.
- H2O + Selenocystathionine -> Pyruvate + NH3 + Selenohomocysteine in the cytosol. Selenocystathionine L-homocysteine-lyase (deaminating) (EC 4.4.1.13, 4.4.1.6, 4.4.1.8), encoded by QQR29007_1 or QQR29623_1.
- H+ + H2O + S-Alkyl-L-cysteine -> Pyruvate + NH3 + Alkyl thiol in the cytosol. S-Alkyl-L-cysteine alkylthiol-lyase (deaminating) (EC 4.4.1.13, 4.4.1.6, 4.4.1.8), encoded by QQR29007_1 or QQR29623_1.
- H+ + H2O + S-Aryl-L-cysteine -> Pyruvate + NH3 + RSH in the cytosol. RS-CH2-CH(NH3+)COO- thiol-lyase (deaminating) (EC 4.4.1.13, 4.4.1.6, 4.4.1.8), encoded by QQR29007_1 or QQR29623_1.
- H2O + (2R)-2-azaniumyl-4-{[(2R)-2-azaniumyl-2-carboxylatoethyl]sulfanyl}butanoate -> Pyruvate + NH3 + Homocysteine in the cytosol. L-cystathionine L-homocysteine-lyase (deaminating; pyruvate-forming) (EC 4.4.1.13, 4.4.1.6, 4.4.1.8), encoded by QQR29007_1 or QQR29623_1.

Subsystem: glucosinolate biosynthesis from dihomomethionine